Metabolic pathways - Sulfuriferula nivalis (part 2 of 5)
KEGG pathway sniv01100
Organism: Sulfuriferula nivalis (Prokaryotes > Bacteria > Betaproteobacteria > Sulfuriferula)
Projected from a reference pathway through KEGG orthologs, so not all of it need apply to this organism.
Only part of this genome's gene assignments is listed here.

Deoxyribonucleotide biosynthesis, ADP/GDP/CDP/UDP => dATP/dGTP/dCTP/dUTP (module M00053, complete in this genome):
Step 7: New starting compound: UDP <=> dUDP. dUDP + Thioredoxin disulfide + H2O <=> Thioredoxin + UDP (R02018, EC 1.17.4.1). Catalysed by ribonucleoside-diphosphate reductase alpha chain: nrdA; ribonucleoside-diphosphate reductase beta chain: nrdB.
Step 8: dUDP <=> dUTP. ATP + dUDP <=> ADP + dUTP (R02331, EC 2.7.4.6). Catalysed by nucleoside-diphosphate kinase: ndk.

Citrate cycle, first carbon oxidation, oxaloacetate => 2-oxoglutarate (module M00010, complete in this genome):
Step 1: Oxaloacetate + Acetyl-CoA <=> Citrate. Citrate + CoA <=> Acetyl-CoA + H2O + Oxaloacetate (R00351, EC 2.3.3.1). Catalysed by citrate synthase: SFSGTM_09500.
Step 2: Citrate <=> Isocitrate. Citrate <=> cis-Aconitate + H2O (R01325, EC 4.2.1.3). Catalysed by aconitate hydratase A / 2-methylisocitrate dehydratase: acnA (SFSGTM_20930). Then: Isocitrate <=> cis-Aconitate + H2O (R01900, EC 4.2.1.3). Catalysed by aconitate hydratase A / 2-methylisocitrate dehydratase: acnA. Alternatively: Citrate <=> Isocitrate (R01324, EC 4.2.1.3). Catalysed by aconitate hydratase A / 2-methylisocitrate dehydratase: acnA.
Step 3: Isocitrate <=> 2-Oxoglutarate. Isocitrate + NADP+ <=> Oxalosuccinate + NADPH + H+ (R01899, EC 1.1.1.42). Catalysed by isocitrate dehydrogenase: icd (SFSGTM_06890). Then: Oxalosuccinate <=> 2-Oxoglutarate + CO2 (R00268, EC 1.1.1.42). Catalysed by isocitrate dehydrogenase: icd. Alternatively: Isocitrate + NADP+ <=> 2-Oxoglutarate + CO2 + NADPH + H+ (R00267, EC 1.1.1.42). Catalysed by isocitrate dehydrogenase: icd.

Ubiquinone biosynthesis, prokaryotes, chorismate (+ polyprenyl-PP) => ubiquinol (module M00117, complete in this genome):
Step 1: Chorismate <=> 4-Hydroxybenzoate. 4-Hydroxybenzoate + Pyruvate <=> Chorismate (R01302, EC 4.1.3.40). Catalysed by chorismate lyase / 3-hydroxybenzoate synthase: rapK (SFSGTM_28320).
Step 2: 4-Hydroxybenzoate + all-trans-Polyprenyl diphosphate <=> 4-Hydroxy-3-polyprenylbenzoate. all-trans-Polyprenyl diphosphate + 4-Hydroxybenzoate <=> 4-Hydroxy-3-polyprenylbenzoate + Diphosphate (R05000, EC 2.5.1.39). Catalysed by 4-hydroxybenzoate polyprenyltransferase: ubiA (SFSGTM_28840).
Step 3: 4-Hydroxy-3-polyprenylbenzoate <=> 2-Polyprenylphenol. 2-Polyprenylphenol + CO2 <=> 4-Hydroxy-3-polyprenylbenzoate (R04985, EC 4.1.1.98). Catalysed by 4-hydroxy-3-polyprenylbenzoate decarboxylase: ubiD (SFSGTM_00540); flavin prenyltransferase: ubiX (SFSGTM_29340).
Step 4: 2-Polyprenylphenol <=> 2-Polyprenyl-6-hydroxyphenol. Reaction R08768.
Step 5: 2-Polyprenyl-6-hydroxyphenol <=> 2-Polyprenyl-6-methoxyphenol. 2-Polyprenyl-6-hydroxyphenol + S-Adenosyl-L-methionine <=> 2-Polyprenyl-6-methoxyphenol + S-Adenosyl-L-homocysteine (R08769, EC 2.1.1.222). Catalysed by 2-polyprenyl-6-hydroxyphenyl methylase / 3-demethylubiquinone-9 3-methyltransferase: ubiG (SFSGTM_21680).
Step 6: 2-Polyprenyl-6-methoxyphenol <=> 2-Methoxy-6-all-trans-polyprenyl-1,4-benzoquinol. Reaction R12658.
Step 7: 2-Methoxy-6-all-trans-polyprenyl-1,4-benzoquinol <=> 5-Methoxy-2-methyl-3-(all-trans-polyprenyl)benzene-1,4-diol. S-Adenosyl-L-methionine + 2-Methoxy-6-all-trans-polyprenyl-1,4-benzoquinol <=> S-Adenosyl-L-homocysteine + 5-Methoxy-2-methyl-3-(all-trans-polyprenyl)benzene-1,4-diol (R09737, EC 2.1.1.201). Catalysed by demethylmenaquinone methyltransferase / 2-methoxy-6-polyprenyl-1,4-benzoquinol methylase: ubiE (SFSGTM_22780).
Step 8: 5-Methoxy-2-methyl-3-(all-trans-polyprenyl)benzene-1,4-diol <=> 3-Demethylubiquinol. 5-Methoxy-2-methyl-3-(all-trans-polyprenyl)benzene-1,4-diol + Reduced acceptor + Oxygen <=> 3-Demethylubiquinol + Acceptor + H2O (R12067, EC 1.14.99.60). Catalysed by 3-demethoxyubiquinol 3-hydroxylase: coq7 (SFSGTM_29110).
Step 9: 3-Demethylubiquinol <=> Ubiquinol. S-Adenosyl-L-methionine + 3-Demethylubiquinol <=> S-Adenosyl-L-homocysteine + Ubiquinol (R12657, EC 2.1.1.64). Catalysed by 2-polyprenyl-6-hydroxyphenyl methylase / 3-demethylubiquinone-9 3-methyltransferase: ubiG.

UDP-MurNAc biosynthesis, Fru-6P => UDP-MurNAc (module M00995, complete in this genome):
Step 1: D-Fructose 6-phosphate <=> D-Glucosamine 6-phosphate. L-Glutamine + D-Fructose 6-phosphate <=> L-Glutamate + D-Glucosamine 6-phosphate (R00768, EC 2.6.1.16). Catalysed by glutamine---fructose-6-phosphate transaminase (isomerizing): glmS (SFSGTM_31770).
Step 2: D-Glucosamine 6-phosphate <=> alpha-D-Glucosamine 1-phosphate. alpha-D-Glucosamine 1-phosphate <=> D-Glucosamine 6-phosphate (R02060, EC 5.4.2.10). Catalysed by phosphoglucosamine mutase: glmM (SFSGTM_25350).
Step 3: alpha-D-Glucosamine 1-phosphate <=> N-Acetyl-alpha-D-glucosamine 1-phosphate. Acetyl-CoA + alpha-D-Glucosamine 1-phosphate <=> CoA + N-Acetyl-alpha-D-glucosamine 1-phosphate (R05332, EC 2.3.1.157). Catalysed by bifunctional UDP-N-acetylglucosamine pyrophosphorylase / glucosamine-1-phosphate N-acetyltransferase: glmU (SFSGTM_31780).
Step 4: N-Acetyl-alpha-D-glucosamine 1-phosphate <=> UDP-N-acetyl-alpha-D-glucosamine. UTP + N-Acetyl-alpha-D-glucosamine 1-phosphate <=> Diphosphate + UDP-N-acetyl-alpha-D-glucosamine (R00416, EC 2.7.7.23). Catalysed by bifunctional UDP-N-acetylglucosamine pyrophosphorylase / glucosamine-1-phosphate N-acetyltransferase: glmU.
Step 5: UDP-N-acetyl-alpha-D-glucosamine <=> UDP-N-acetyl-3-(1-carboxyvinyl)-D-glucosamine. Phosphoenolpyruvate + UDP-N-acetyl-alpha-D-glucosamine <=> UDP-N-acetyl-3-(1-carboxyvinyl)-D-glucosamine + Orthophosphate (R00660, EC 2.5.1.7). Catalysed by UDP-N-acetylglucosamine 1-carboxyvinyltransferase: murA (SFSGTM_15600).
Step 6: UDP-N-acetyl-3-(1-carboxyvinyl)-D-glucosamine <=> UDP-N-acetylmuramate. UDP-N-acetylmuramate + NAD+ <=> UDP-N-acetyl-3-(1-carboxyvinyl)-D-glucosamine + NADH + H+ (R03191, EC 1.3.1.98). Catalysed by UDP-N-acetylmuramate dehydrogenase: murB (SFSGTM_26630). Alternatively: UDP-N-acetylmuramate + NADP+ <=> UDP-N-acetyl-3-(1-carboxyvinyl)-D-glucosamine + NADPH + H+ (R03192, EC 1.3.1.98). Catalysed by UDP-N-acetylmuramate dehydrogenase: murB.

Shikimate pathway, phosphoenolpyruvate + erythrose-4P => chorismate (module M00022, complete in this genome):
Step 1: Phosphoenolpyruvate + D-Erythrose 4-phosphate <=> 2-Dehydro-3-deoxy-D-arabino-heptonate 7-phosphate. Phosphoenolpyruvate + D-Erythrose 4-phosphate + H2O <=> 2-Dehydro-3-deoxy-D-arabino-heptonate 7-phosphate + Orthophosphate (R01826, EC 2.5.1.54). Catalysed by 3-deoxy-7-phosphoheptulonate synthase: aroF (SFSGTM_13840).
Step 2: 2-Dehydro-3-deoxy-D-arabino-heptonate 7-phosphate <=> 3-Dehydroquinate. 2-Dehydro-3-deoxy-D-arabino-heptonate 7-phosphate <=> 3-Dehydroquinate + Orthophosphate (R03083, EC 4.2.3.4). Catalysed by 3-dehydroquinate synthase: aroB (SFSGTM_30920).
Step 3: 3-Dehydroquinate <=> 3-Dehydroshikimate. 3-Dehydroquinate <=> 3-Dehydroshikimate + H2O (R03084, EC 4.2.1.10). Catalysed by 3-dehydroquinate dehydratase II: aroQ (SFSGTM_31860).
Step 4: 3-Dehydroshikimate <=> Shikimate. Shikimate + NADP+ <=> 3-Dehydroshikimate + NADPH + H+ (R02413, EC 1.1.1.25). Catalysed by shikimate dehydrogenase: aroE (SFSGTM_01370).
Step 5: Shikimate <=> Shikimate 3-phosphate. ATP + Shikimate <=> ADP + Shikimate 3-phosphate (R02412, EC 2.7.1.71). Catalysed by shikimate kinase: aroK (SFSGTM_26050).
Step 6: Shikimate 3-phosphate <=> 5-O-(1-Carboxyvinyl)-3-phosphoshikimate. Reaction R03460.
Step 7: 5-O-(1-Carboxyvinyl)-3-phosphoshikimate <=> Chorismate. 5-O-(1-Carboxyvinyl)-3-phosphoshikimate <=> Chorismate + Orthophosphate (R01714, EC 4.2.3.5). Catalysed by chorismate synthase: aroC (SFSGTM_09890).

Tryptophan biosynthesis, chorismate => tryptophan (module M00023, complete in this genome):
Step 1: Chorismate <=> Anthranilate. Chorismate + Ammonia <=> Anthranilate + Pyruvate + H2O (R00985, EC 4.1.3.27). Catalysed by anthranilate synthase component I: trpE_2 (SFSGTM_26800); anthranilate synthase component II: trpG (SFSGTM_26810). Alternatively: Chorismate + L-Glutamine <=> Anthranilate + Pyruvate + L-Glutamate (R00986, EC 4.1.3.27). Catalysed by anthranilate synthase component I: trpE_2; anthranilate synthase component II: trpG.
Step 2: Anthranilate <=> N-(5-Phospho-D-ribosyl)anthranilate. N-(5-Phospho-D-ribosyl)anthranilate + Diphosphate <=> Anthranilate + 5-Phospho-alpha-D-ribose 1-diphosphate (R01073, EC 2.4.2.18). Catalysed by anthranilate phosphoribosyltransferase: trpD (SFSGTM_26820).
Step 3: N-(5-Phospho-D-ribosyl)anthranilate <=> 1-(2-Carboxyphenylamino)-1-deoxy-D-ribulose 5-phosphate (R03509, EC 5.3.1.24). Catalysed by phosphoribosylanthranilate isomerase: trpF (SFSGTM_24990).
Step 4: 1-(2-Carboxyphenylamino)-1-deoxy-D-ribulose 5-phosphate <=> Indoleglycerol phosphate. 1-(2-Carboxyphenylamino)-1-deoxy-D-ribulose 5-phosphate <=> Indoleglycerol phosphate + CO2 + H2O (R03508, EC 4.1.1.48). Catalysed by indole-3-glycerol phosphate synthase: trpC (SFSGTM_26830).
Step 5: Indoleglycerol phosphate <=> L-Tryptophan. L-Serine + Indoleglycerol phosphate <=> L-Tryptophan + D-Glyceraldehyde 3-phosphate + H2O (R02722, EC 4.2.1.20). Catalysed by tryptophan synthase alpha chain: trpA (SFSGTM_24970); tryptophan synthase beta chain: trpB (SFSGTM_24980).

Threonine biosynthesis, aspartate => homoserine => threonine (module M00018, complete in this genome):
Step 1: L-Aspartate <=> 4-Phospho-L-aspartate. Reaction R00480 (lysC), as in step 1 of module M00016.
Step 2: 4-Phospho-L-aspartate <=> L-Aspartate 4-semialdehyde. Reaction R02291 (usg, asd), as in step 2 of module M00016.
Step 3: L-Aspartate 4-semialdehyde <=> L-Homoserine. L-Homoserine + NAD+ <=> L-Aspartate 4-semialdehyde + NADH + H+ (R01773, EC 1.1.1.3). Catalysed by homoserine dehydrogenase: hom (SFSGTM_23870). Alternatively: L-Homoserine + NADP+ <=> L-Aspartate 4-semialdehyde + NADPH + H+ (R01775, EC 1.1.1.3). Catalysed by homoserine dehydrogenase: hom.
Step 4: L-Homoserine <=> O-Phospho-L-homoserine. ATP + L-Homoserine <=> ADP + O-Phospho-L-homoserine (R01771, EC 2.7.1.39). Catalysed by homoserine kinase type II: thrB (SFSGTM_24680).
Step 5: O-Phospho-L-homoserine <=> L-Threonine. O-Phospho-L-homoserine + H2O <=> L-Threonine + Orthophosphate (R01466, EC 4.2.3.1). Catalysed by threonine synthase: thrC (SFSGTM_23860).

Pyrimidine deoxyribonucleotide biosynthesis, UDP => dTTP (module M00938, complete in this genome):
Step 1: UDP <=> dUDP. Reaction R02018 (nrdA, nrdB), as in step 7 of module M00053.
Step 2: dUDP <=> dUTP. Reaction R02331 (ndk), as in step 8 of module M00053.
Step 3: dUTP <=> dUMP. dUTP + H2O <=> dUMP + Diphosphate (R02100, EC 3.6.1.23). Catalysed by dUTP diphosphatase: dnaS (SFSGTM_28370).
Step 4: dUMP <=> dTMP. dUMP + 5,10-Methylenetetrahydrofolate <=> Dihydrofolate + dTMP (R02101, EC 2.1.1.45). Catalysed by thymidylate synthase: thyA (SFSGTM_10650).
Step 5: dTMP <=> dTDP. ATP + dTMP <=> ADP + dTDP (R02094, EC 2.7.4.9). Catalysed by dTMP kinase: tmk (SFSGTM_18220).
Step 6: dTDP <=> dTTP. ATP + dTDP <=> ADP + dTTP (R02093, EC 2.7.4.6). Catalysed by nucleoside-diphosphate kinase: ndk.

Ornithine biosynthesis, glutamate => ornithine (module M00028, complete in this genome):
Step 1: L-Glutamate <=> N-Acetyl-L-glutamate. Acetyl-CoA + L-Glutamate <=> CoA + N-Acetyl-L-glutamate (R00259, EC 2.3.1.1). Catalysed by glutamate N-acetyltransferase / amino-acid N-acetyltransferase: argJ (SFSGTM_02640); amino-acid N-acetyltransferase: argA (SFSGTM_31330).
Step 2: N-Acetyl-L-glutamate <=> N-Acetyl-L-glutamate 5-phosphate. ATP + N-Acetyl-L-glutamate <=> ADP + N-Acetyl-L-glutamate 5-phosphate (R02649, EC 2.7.2.8). Catalysed by acetylglutamate kinase: argB (SFSGTM_31240).
Step 3: N-Acetyl-L-glutamate 5-phosphate <=> N-Acetyl-L-glutamate 5-semialdehyde. N-Acetyl-L-glutamate 5-semialdehyde + Orthophosphate + NADP+ <=> N-Acetyl-L-glutamate 5-phosphate + NADPH + H+ (R03443, EC 1.2.1.38). Catalysed by N-acetyl-gamma-glutamyl-phosphate reductase: argC (SFSGTM_29050).
Step 4: N-Acetyl-L-glutamate 5-semialdehyde <=> N-Acetylornithine. N-Acetylornithine + 2-Oxoglutarate <=> N-Acetyl-L-glutamate 5-semialdehyde + L-Glutamate (R02283, EC 2.6.1.11). Catalysed by acetylornithine/N-succinyldiaminopimelate aminotransferase: argD.
Step 5: N-Acetylornithine <=> L-Ornithine. N-Acetylornithine + L-Glutamate <=> L-Ornithine + N-Acetyl-L-glutamate (R02282, EC 2.3.1.35). Catalysed by glutamate N-acetyltransferase / amino-acid N-acetyltransferase: argJ.

Guanine ribonucleotide biosynthesis, IMP => GDP,GTP (module M00050, complete in this genome):
Step 1: IMP <=> Xanthosine 5'-phosphate. IMP + NAD+ + H2O <=> Xanthosine 5'-phosphate + NADH + H+ (R01130, EC 1.1.1.205). Catalysed by IMP dehydrogenase: guaB (SFSGTM_12300).
Step 2: Xanthosine 5'-phosphate <=> GMP. ATP + Xanthosine 5'-phosphate + Ammonia <=> AMP + Diphosphate + GMP (R01230, EC 6.3.5.2). Catalysed by GMP synthase (glutamine-hydrolysing): guaA (SFSGTM_12310). Alternatively: ATP + Xanthosine 5'-phosphate + L-Glutamine + H2O <=> AMP + Diphosphate + GMP + L-Glutamate (R01231, EC 6.3.5.2). Catalysed by GMP synthase (glutamine-hydrolysing): guaA.
Step 3: GMP <=> GDP. ATP + GMP <=> ADP + GDP (R00332, EC 2.7.4.8). Catalysed by guanylate kinase: gmk (SFSGTM_28920).
Step 4: GDP <=> GTP. ATP + GDP <=> ADP + GTP (R00330, EC 2.7.4.6). Catalysed by nucleoside-diphosphate kinase: ndk.

Pyrimidine ribonucleotide biosynthesis, UMP => UDP/UTP,CDP/CTP (module M00052, complete in this genome):
Step 1: UMP <=> UDP. ATP + UMP <=> ADP + UDP (R00158, EC 2.7.4.22). Catalysed by uridylate kinase: pyrH (SFSGTM_20660).
Step 2: UDP <=> UTP. ATP + UDP <=> ADP + UTP (R00156, EC 2.7.4.6). Catalysed by nucleoside-diphosphate kinase: ndk.
Step 3: UTP <=> CTP. ATP + UTP + Ammonia <=> ADP + Orthophosphate + CTP (R00571, EC 6.3.4.2). Catalysed by CTP synthase: pyrG (SFSGTM_22710). Alternatively: ATP + UTP + L-Glutamine + H2O <=> ADP + Orthophosphate + CTP + L-Glutamate (R00573, EC 6.3.4.2). Catalysed by CTP synthase: pyrG.
Step 4: CTP <=> CDP. ATP + CDP <=> ADP + CTP (R00570, EC 2.7.4.6). Catalysed by nucleoside-diphosphate kinase: ndk.

Glycolysis, core module involving three-carbon compounds (module M00002, complete in this genome):
Step 1: Glycerone phosphate <=> D-Glyceraldehyde 3-phosphate. D-Glyceraldehyde 3-phosphate <=> Glycerone phosphate (R01015, EC 5.3.1.1). Catalysed by triosephosphate isomerase (TIM): tpiA (SFSGTM_25300).
Step 2: D-Glyceraldehyde 3-phosphate <=> 3-Phospho-D-glyceroyl phosphate. D-Glyceraldehyde 3-phosphate + Orthophosphate + NAD+ <=> 3-Phospho-D-glyceroyl phosphate + NADH + H+ (R01061, EC 1.2.1.12). Catalysed by glyceraldehyde 3-phosphate dehydrogenase (phosphorylating): gapA_2 (SFSGTM_31380).
Step 3: 3-Phospho-D-glyceroyl phosphate <=> 3-Phospho-D-glycerate. ATP + 3-Phospho-D-glycerate <=> ADP + 3-Phospho-D-glyceroyl phosphate (R01512, EC 2.7.2.3). Catalysed by phosphoglycerate kinase: pgk (SFSGTM_31390).
Step 4: 3-Phospho-D-glycerate <=> 2-Phospho-D-glycerate. 2-Phospho-D-glycerate <=> 3-Phospho-D-glycerate (R01518, EC 5.4.2.12). Catalysed by 2,3-bisphosphoglycerate-independent phosphoglycerate mutase: gpmI (SFSGTM_24460).
Step 5: 2-Phospho-D-glycerate <=> Phosphoenolpyruvate. 2-Phospho-D-glycerate <=> Phosphoenolpyruvate + H2O (R00658, EC 4.2.1.11). Catalysed by enolase 1/2/3: eno (SFSGTM_22690).
Step 6: Phosphoenolpyruvate <=> Pyruvate. Reaction R00200.

Pentose phosphate pathway, oxidative phase, glucose-6P => ribulose-5P (module M00006, complete in this genome):
Step 1: beta-D-Glucose 6-phosphate <=> D-Glucono-1,5-lactone 6-phosphate. beta-D-Glucose 6-phosphate + NADP+ <=> D-Glucono-1,5-lactone 6-phosphate + NADPH + H+ (R02736, EC 1.1.1.363, 1.1.1.49). Catalysed by glucose-6-phosphate 1-dehydrogenase: zwf_1 (SFSGTM_23830), zwf_2 (SFSGTM_30390). Alternatively: beta-D-Glucose 6-phosphate + NAD+ <=> D-Glucono-1,5-lactone 6-phosphate + NADH + H+ (R10907, EC 1.1.1.363). Catalysed by glucose-6-phosphate 1-dehydrogenase: zwf_1, zwf_2.
Step 2: D-Glucono-1,5-lactone 6-phosphate <=> 6-Phospho-D-gluconate. D-Glucono-1,5-lactone 6-phosphate + H2O <=> 6-Phospho-D-gluconate (R02035, EC 3.1.1.31). Catalysed by 6-phosphogluconolactonase: nagB (SFSGTM_09330).
Step 3: 6-Phospho-D-gluconate <=> D-Ribulose 5-phosphate. 6-Phospho-D-gluconate + NADP+ <=> D-Ribulose 5-phosphate + CO2 + NADPH + H+ (R01528, EC 1.1.1.44). Catalysed by 6-phosphogluconate dehydrogenase: gndA (SFSGTM_23840). Alternatively: 6-Phospho-D-gluconate + NAD+ <=> D-Ribulose 5-phosphate + CO2 + NADH + H+ (R10221, EC 1.1.1.343). Catalysed by 6-phosphogluconate dehydrogenase: gndA.

NAD biosynthesis, aspartate => quinolinate => NAD (module M00115, complete in this genome):
Step 1: L-Aspartate <=> Iminoaspartate. L-Aspartate + Oxygen <=> Iminoaspartate + Hydrogen peroxide (R00481, EC 1.4.3.16). Catalysed by L-aspartate oxidase: nadB (SFSGTM_21970).
Step 2: Iminoaspartate <=> Quinolinate. Quinolinate + 2 H2O + Orthophosphate <=> Iminoaspartate + Glycerone phosphate (R04292, EC 2.5.1.72). Catalysed by quinolinate synthase: nadA (SFSGTM_28400).
Step 3: Quinolinate <=> Nicotinate D-ribonucleotide. Nicotinate D-ribonucleotide + Diphosphate + CO2 <=> Quinolinate + 5-Phospho-alpha-D-ribose 1-diphosphate (R03348, EC 2.4.2.19). Catalysed by nicotinate-nucleotide pyrophosphorylase (carboxylating): nadC (SFSGTM_18930).
Step 4: Nicotinate D-ribonucleotide <=> Deamino-NAD+. ATP + Nicotinate D-ribonucleotide <=> Diphosphate + Deamino-NAD+ (R03005, EC 2.7.7.18). Catalysed by nicotinate-nucleotide adenylyltransferase: nadD (SFSGTM_25790).
Step 5: Deamino-NAD+ <=> NAD+. ATP + Deamino-NAD+ + L-Glutamine + H2O <=> AMP + Diphosphate + NAD+ + L-Glutamate (R00257, EC 6.3.5.1). Catalysed by NAD+ synthase (glutamine-hydrolysing): SFSGTM_10700.

Pentose phosphate pathway, non-oxidative phase, fructose-6P => ribose-5P (module M00007, complete in this genome):
Step 1: D-Fructose 6-phosphate + D-Glyceraldehyde 3-phosphate <=> D-Erythrose 4-phosphate + D-Xylulose 5-phosphate (R01067, EC 2.2.1.1). Catalysed by transketolase: SFSGTM_15420.
Step 2: D-Erythrose 4-phosphate + D-Fructose 6-phosphate <=> Sedoheptulose 7-phosphate + D-Glyceraldehyde 3-phosphate. Sedoheptulose 7-phosphate + D-Glyceraldehyde 3-phosphate <=> D-Erythrose 4-phosphate + D-Fructose 6-phosphate (R08575, EC 2.2.1.2). Catalysed by transaldolase: SFSGTM_15890.
Step 3: Sedoheptulose 7-phosphate + D-Glyceraldehyde 3-phosphate <=> D-Ribose 5-phosphate + D-Xylulose 5-phosphate (R01641, EC 2.2.1.1). Catalysed by transketolase: SFSGTM_15420.
Step 4: D-Xylulose 5-phosphate <=> D-Ribulose 5-phosphate. D-Ribulose 5-phosphate <=> D-Xylulose 5-phosphate (R01529, EC 5.1.3.1). Catalysed by ribulose-phosphate 3-epimerase: rpe (SFSGTM_26780).
Step 5: D-Ribulose 5-phosphate <=> D-Ribose 5-phosphate. D-Ribose 5-phosphate <=> D-Ribulose 5-phosphate (R01056, EC 5.3.1.6). Catalysed by ribose 5-phosphate isomerase A: rpiA (SFSGTM_27460).

Coenzyme A biosynthesis, pantothenate => CoA (module M00120, complete in this genome):
Step 1: Pantothenate <=> D-4'-Phosphopantothenate. ATP + Pantothenate <=> ADP + D-4'-Phosphopantothenate (R03018, EC 2.7.1.33). Catalysed by type III pantothenate kinase: coaX (SFSGTM_29220).
Step 2: D-4'-Phosphopantothenate <=> (R)-4'-Phosphopantothenoyl-L-cysteine. CTP + D-4'-Phosphopantothenate + L-Cysteine <=> CMP + Diphosphate + (R)-4'-Phosphopantothenoyl-L-cysteine (R04231, EC 6.3.2.5). Catalysed by phosphopantothenoylcysteine decarboxylase / phosphopantothenate---cysteine ligase: dfp (SFSGTM_28360).
Step 3: (R)-4'-Phosphopantothenoyl-L-cysteine <=> Pantetheine 4'-phosphate. (R)-4'-Phosphopantothenoyl-L-cysteine <=> Pantetheine 4'-phosphate + CO2 (R03269, EC 4.1.1.36). Catalysed by phosphopantothenoylcysteine decarboxylase / phosphopantothenate---cysteine ligase: dfp.
Step 4: Pantetheine 4'-phosphate <=> Dephospho-CoA. ATP + Pantetheine 4'-phosphate <=> Diphosphate + Dephospho-CoA (R03035, EC 2.7.7.3). Catalysed by pantetheine-phosphate adenylyltransferase: coaD (SFSGTM_28660).
Step 5: Dephospho-CoA <=> CoA. ATP + Dephospho-CoA <=> ADP + CoA (R00130, EC 2.7.1.24). Catalysed by dephospho-CoA kinase: coaE (SFSGTM_27440).

Biotin biosynthesis, pimeloyl-ACP/CoA => biotin (module M00123, complete in this genome):
Step 1: Pimeloyl-[acyl-carrier protein] <=> 8-Amino-7-oxononanoate. Pimeloyl-[acyl-carrier protein] + L-Alanine <=> 8-Amino-7-oxononanoate + Acyl-carrier protein + CO2 (R10124, EC 2.3.1.47). Catalysed by 8-amino-7-oxononanoate synthase: wcbT (SFSGTM_14580), bioF (SFSGTM_27590).
Step 2: New starting compound: Pimeloyl-CoA <=> 8-Amino-7-oxononanoate. Pimeloyl-CoA + L-Alanine <=> 8-Amino-7-oxononanoate + CoA + CO2 (R03210, EC 2.3.1.47). Catalysed by 8-amino-7-oxononanoate synthase: wcbT, bioF.
Step 3: 8-Amino-7-oxononanoate <=> 7,8-Diaminononanoate. S-Adenosyl-L-methionine + 8-Amino-7-oxononanoate <=> S-Adenosyl-4-methylthio-2-oxobutanoate + 7,8-Diaminononanoate (R03231, EC 2.6.1.62). Catalysed by adenosylmethionine---8-amino-7-oxononanoate aminotransferase: bioA (SFSGTM_27490).
Step 4: 7,8-Diaminononanoate <=> Dethiobiotin. ATP + 7,8-Diaminononanoate + CO2 <=> ADP + Orthophosphate + Dethiobiotin (R03182, EC 6.3.3.3). Catalysed by dethiobiotin synthetase: bioD (SFSGTM_27560).
Step 5: Dethiobiotin <=> Biotin. Dethiobiotin + Sulfur donor + 2 S-Adenosyl-L-methionine + 2 e- + 2 H+ <=> Biotin + 2 L-Methionine + 2 5'-Deoxyadenosine (R01078, EC 2.8.1.6). Catalysed by biotin synthase: bioB (SFSGTM_27600).

ADP-LDmanHep biosynthesis, sedoheptulose-7P => ADP-LDmanHep (module M00064, complete in this genome):
Step 1: Sedoheptulose 7-phosphate <=> D-glycero-beta-D-manno-Heptose 7-phosphate (R05645, EC 5.3.1.28). Catalysed by D-sedoheptulose 7-phosphate isomerase: gmhA (SFSGTM_00510).
Step 2: D-glycero-beta-D-manno-Heptose 7-phosphate <=> D-glycero-beta-D-manno-Heptose 1,7-bisphosphate. ATP + D-glycero-beta-D-manno-Heptose 7-phosphate <=> ADP + D-glycero-beta-D-manno-Heptose 1,7-bisphosphate (R05646, EC 2.7.1.167). Catalysed by D-glycero-beta-D-manno-heptose-7-phosphate kinase: waaE (SFSGTM_18530).
Step 3: D-glycero-beta-D-manno-Heptose 1,7-bisphosphate <=> D-glycero-beta-D-manno-Heptose 1-phosphate. Reaction R05647.
Step 4: D-glycero-beta-D-manno-Heptose 1-phosphate <=> ADP-D-glycero-beta-D-manno-heptose. ATP + D-glycero-beta-D-manno-Heptose 1-phosphate <=> Diphosphate + ADP-D-glycero-beta-D-manno-heptose (R05644, EC 2.7.7.70). Catalysed by D-glycero-beta-D-manno-heptose 1-phosphate adenylyltransferase: SFSGTM_00530.
Step 5: ADP-D-glycero-beta-D-manno-heptose <=> ADP-L-glycero-beta-D-manno-heptose (R05176, EC 5.1.3.20). Catalysed by ADP-L-glycero-D-manno-heptose 6-epimerase: hldD (SFSGTM_15960).

Leucine biosynthesis, 2-oxoisovalerate => 2-oxoisocaproate (module M00432, complete in this genome):
Step 1: 3-Methyl-2-oxobutanoic acid + Acetyl-CoA <=> alpha-Isopropylmalate. alpha-Isopropylmalate + CoA <=> Acetyl-CoA + 3-Methyl-2-oxobutanoic acid + H2O (R01213, EC 2.3.3.13). Catalysed by 2-isopropylmalate synthase: leuA_1 (SFSGTM_18640), leuA_2 (SFSGTM_24590).
Step 2: alpha-Isopropylmalate => (2R,3S)-3-Isopropylmalate. alpha-Isopropylmalate <=> 2-Isopropylmaleate + H2O (R03968, EC 4.2.1.33). Catalysed by 3-isopropylmalate/(R)-2-methylmalate dehydratase large subunit: leuC (SFSGTM_25070); 3-isopropylmalate/(R)-2-methylmalate dehydratase small subunit: leuD (SFSGTM_25060). Then: (2R,3S)-3-Isopropylmalate <=> 2-Isopropylmaleate + H2O (R04001, EC 4.2.1.33). Catalysed by 3-isopropylmalate/(R)-2-methylmalate dehydratase large subunit: leuC; 3-isopropylmalate/(R)-2-methylmalate dehydratase small subunit: leuD.
Step 3: (2R,3S)-3-Isopropylmalate <=> 4-Methyl-2-oxopentanoate. (2R,3S)-3-Isopropylmalate + NAD+ <=> (2S)-2-Isopropyl-3-oxosuccinate + NADH + H+ (R04426, EC 1.1.1.85). Catalysed by 3-isopropylmalate dehydrogenase: leuB (SFSGTM_25050). Then: 4-Methyl-2-oxopentanoate + CO2 <=> (2S)-2-Isopropyl-3-oxosuccinate (R01652). Non-enzymatic.

Fatty acid biosynthesis, initiation (module M00082, complete in this genome):
Step 1: Acetyl-CoA <=> Malonyl-CoA. ATP + Acetyl-CoA + HCO3- <=> ADP + Orthophosphate + Malonyl-CoA (R00742, EC 6.4.1.2). Catalysed by acetyl-CoA carboxylase, biotin carboxylase subunit: accC (SFSGTM_31880); acetyl-CoA carboxylase carboxyl transferase subunit alpha: accA (SFSGTM_01530); acetyl-CoA carboxylase carboxyl transferase subunit beta: accD (SFSGTM_24960); acetyl-CoA carboxylase biotin carboxyl carrier protein: fabE (SFSGTM_31870).
Step 2: Malonyl-CoA <=> Malonyl-[acyl-carrier protein]. Malonyl-CoA + Acyl-carrier protein <=> CoA + Malonyl-[acyl-carrier protein] (R01626, EC 2.3.1.39). Catalysed by [acyl-carrier-protein] S-malonyltransferase: fabD (SFSGTM_18290).
Step 3: From the substrate of step 1: Acetyl-CoA <=> Acetyl-[acyl-carrier protein]. Reaction R01624.
Step 4: Acetyl-[acyl-carrier protein] + Malonyl-[acyl-carrier protein] <=> Acetoacetyl-[acp]. Reaction R04355 (fabF_2, fabF_1), as in step 1 of module M00083.
Alternative to steps 3-4: Acetyl-CoA + Malonyl-[acyl-carrier protein] <=> Acetoacetyl-[acp]. Acetyl-CoA + Malonyl-[acyl-carrier protein] <=> Acetoacetyl-[acp] + CoA + CO2 (R10707, EC 2.3.1.180). Catalysed by 3-oxoacyl-[acyl-carrier-protein] synthase III: fabH (SFSGTM_18300).

Lipoic acid biosynthesis, plants and bacteria, octanoyl-ACP => dihydrolipoyl-E2/H (module M00881, complete in this genome):
Step 1: Octanoyl-[acp] <=> [Lipoyl-carrier protein E2]-N6-octanoyl-L-lysine. Octanoyl-[acp] + Lipoyl-carrier protein E2 <=> [Lipoyl-carrier protein E2]-N6-octanoyl-L-lysine + Acyl-carrier protein (R12427, EC 2.3.1.181). Catalysed by lipoyl(octanoyl) transferase: lipB (SFSGTM_05220).
Step 2: [Lipoyl-carrier protein E2]-N6-octanoyl-L-lysine <=> Enzyme N6-(dihydrolipoyl)lysine. [Lipoyl-carrier protein E2]-N6-octanoyl-L-lysine + [Fe-S] cluster scaffold protein carrying a [4Fe-4S]2+ cluster + 2 S-Adenosyl-L-methionine + 2 Reduced [2Fe-2S] ferredoxin + 8 H+ <=> Enzyme N6-(dihydrolipoyl)lysine + [Fe-S] cluster scaffold protein + 2 Hydrogen sulfide + 4 Fe2+ + 2 L-Methionine + 2 5'-Deoxyadenosine + 2 Oxidized [2Fe-2S] ferredoxin (R12423, EC 2.8.1.8). Catalysed by lipoyl synthase: lipA_1 (SFSGTM_05210), lipA_2 (SFSGTM_21880).
Step 3: From the substrate of step 1: Octanoyl-[acp] <=> [Glycine cleavage system H]-N6-octanoyl-L-lysine. Octanoyl-[acp] + Glycine cleavage system H <=> [Glycine cleavage system H]-N6-octanoyl-L-lysine + Acyl-carrier protein (R12428, EC 2.3.1.181). Catalysed by lipoyl(octanoyl) transferase: lipB.
Step 4: [Glycine cleavage system H]-N6-octanoyl-L-lysine <=> Dihydrolipoylprotein. [Glycine cleavage system H]-N6-octanoyl-L-lysine + [Fe-S] cluster scaffold protein carrying a [4Fe-4S]2+ cluster + 2 S-Adenosyl-L-methionine + 2 Reduced [2Fe-2S] ferredoxin + 8 H+ <=> Dihydrolipoylprotein + [Fe-S] cluster scaffold protein + 2 Hydrogen sulfide + 4 Fe2+ + 2 L-Methionine + 2 5'-Deoxyadenosine + 2 Oxidized [2Fe-2S] ferredoxin (R12424, EC 2.8.1.8). Catalysed by lipoyl synthase: lipA_1, lipA_2.

Adenine ribonucleotide biosynthesis, IMP => ADP,ATP (module M00049, complete in this genome):
Step 1: IMP <=> N6-(1,2-Dicarboxyethyl)-AMP. GTP + IMP + L-Aspartate <=> GDP + Orthophosphate + N6-(1,2-Dicarboxyethyl)-AMP (R01135, EC 6.3.4.4). Catalysed by adenylosuccinate synthase: purA (SFSGTM_09530).
Step 2: N6-(1,2-Dicarboxyethyl)-AMP <=> AMP. Reaction R01083.
Step 3: AMP <=> ADP. ATP + AMP <=> 2 ADP (R00127, EC 2.7.4.3). Catalysed by adenylate kinase: adK (SFSGTM_19920).
Step 4: ADP <=> ATP. ATP + NDP <=> ADP + Nucleoside triphosphate (R00331, EC 2.7.4.6). Catalysed by nucleoside-diphosphate kinase: ndk.

CMP-KDO biosynthesis, ribulose-5P => CMP-KDO (module M00063, complete in this genome):
Step 1: D-Ribulose 5-phosphate <=> D-Arabinose 5-phosphate. Reaction R01530.
Step 2: D-Arabinose 5-phosphate <=> 3-Deoxy-D-manno-octulosonate 8-phosphate. 3-Deoxy-D-manno-octulosonate 8-phosphate + Orthophosphate <=> Phosphoenolpyruvate + D-Arabinose 5-phosphate + H2O (R03254, EC 2.5.1.55). Catalysed by 2-dehydro-3-deoxyphosphooctonate aldolase (KDO 8-P synthase): kdsA (SFSGTM_22700).
Step 3: 3-Deoxy-D-manno-octulosonate 8-phosphate <=> 3-Deoxy-D-manno-octulosonate. 3-Deoxy-D-manno-octulosonate 8-phosphate + H2O <=> 3-Deoxy-D-manno-octulosonate + Orthophosphate (R03350, EC 3.1.3.45). Catalysed by 3-deoxy-D-manno-octulosonate 8-phosphate phosphatase (KDO 8-P phosphatase): SFSGTM_29450.
Step 4: 3-Deoxy-D-manno-octulosonate <=> CMP-3-deoxy-D-manno-octulosonate. CTP + 3-Deoxy-D-manno-octulosonate <=> Diphosphate + CMP-3-deoxy-D-manno-octulosonate (R03351, EC 2.7.7.38). Catalysed by 3-deoxy-manno-octulosonate cytidylyltransferase (CMP-KDO synthetase): kdsB (SFSGTM_19910).

Proline biosynthesis, glutamate => proline (module M00015, complete in this genome):
Step 1: L-Glutamate <=> L-Glutamyl 5-phosphate. ATP + L-Glutamate <=> ADP + L-Glutamyl 5-phosphate (R00239, EC 2.7.2.11). Catalysed by glutamate 5-kinase: proB (SFSGTM_22450).
Step 2: L-Glutamyl 5-phosphate <=> L-Glutamate 5-semialdehyde. L-Glutamate 5-semialdehyde + Orthophosphate + NADP+ <=> L-Glutamyl 5-phosphate + NADPH + H+ (R03313, EC 1.2.1.41). Catalysed by glutamate-5-semialdehyde dehydrogenase: proA (SFSGTM_25780).
Step 3: L-Glutamate 5-semialdehyde <=> (S)-1-Pyrroline-5-carboxylate. L-Glutamate 5-semialdehyde <=> (S)-1-Pyrroline-5-carboxylate + H2O (R03314). Non-enzymatic.
Step 4: (S)-1-Pyrroline-5-carboxylate <=> L-Proline. L-Proline + NADP+ <=> (S)-1-Pyrroline-5-carboxylate + NADPH + H+ (R01251, EC 1.5.1.2). Catalysed by pyrroline-5-carboxylate reductase: proC (SFSGTM_25870).

Phosphatidylethanolamine (PE) biosynthesis, PA => PS => PE (module M00093, complete in this genome):
Step 1: Phosphatidate <=> CDP-diacylglycerol. CTP + Phosphatidate <=> Diphosphate + CDP-diacylglycerol (R01799, EC 2.7.7.41). Catalysed by phosphatidate cytidylyltransferase: cdsA (SFSGTM_20630).
Step 2: CDP-diacylglycerol <=> Phosphatidylserine. CDP-diacylglycerol + L-Serine <=> CMP + Phosphatidylserine (R01800, EC 2.7.8.8). Catalysed by CDP-diacylglycerol---serine O-phosphatidyltransferase: pssA (SFSGTM_24600).
Step 3: Phosphatidylserine <=> Phosphatidylethanolamine. Phosphatidylserine <=> Phosphatidylethanolamine + CO2 (R02055, EC 4.1.1.65). Catalysed by phosphatidylserine decarboxylase: psd (SFSGTM_18760).

Arginine biosynthesis, ornithine => arginine (module M00844, complete in this genome):
Step 1: Carbamoyl phosphate + L-Ornithine <=> L-Citrulline. Carbamoyl phosphate + L-Ornithine <=> Orthophosphate + L-Citrulline (R01398, EC 2.1.3.3). Catalysed by ornithine carbamoyltransferase: argF (SFSGTM_07810).
Step 2: L-Citrulline + L-Aspartate <=> N-(L-Arginino)succinate. ATP + L-Citrulline + L-Aspartate <=> AMP + Diphosphate + N-(L-Arginino)succinate (R01954, EC 6.3.4.5). Catalysed by argininosuccinate synthase: argG (SFSGTM_07820).
Step 3: N-(L-Arginino)succinate <=> L-Arginine + Fumarate. N-(L-Arginino)succinate <=> Fumarate + L-Arginine (R01086, EC 4.3.2.1). Catalysed by argininosuccinate lyase: argH_1 (SFSGTM_27690), argH_2 (SFSGTM_32210).

dTDP-L-Rha biosynthesis, Glc-1P => dTDP-L-Rha (module M00793, complete in this genome):
Step 1: D-Glucose 1-phosphate <=> dTDP-glucose. dTTP + D-Glucose 1-phosphate <=> Diphosphate + dTDP-glucose (R02328, EC 2.7.7.24). Catalysed by glucose-1-phosphate thymidylyltransferase: rfbA (SFSGTM_01970).
Step 2: dTDP-glucose <=> dTDP-4-oxo-6-deoxy-D-glucose. dTDP-glucose <=> dTDP-4-oxo-6-deoxy-D-glucose + H2O (R06513, EC 4.2.1.46). Catalysed by dTDP-glucose 4,6-dehydratase: rmlB_1 (SFSGTM_01980), rmlB_2 (SFSGTM_14660).
Step 3: dTDP-4-oxo-6-deoxy-D-glucose <=> dTDP-4-dehydro-beta-L-rhamnose (R06514, EC 5.1.3.13). Catalysed by dTDP-4-dehydrorhamnose 3,5-epimerase: rfbC (SFSGTM_01960).
Step 4: dTDP-4-dehydro-beta-L-rhamnose <=> dTDP-L-rhamnose. Reaction R02777.

Glycogen biosynthesis, glucose-1P => glycogen/starch (module M00854, complete in this genome):
Step 1: D-Glucose 1-phosphate <=> UDP-glucose. Reaction R00289.
Step 2: UDP-glucose <=> Amylose. Reaction R00292.
Step 3: From the substrate of step 1: D-Glucose 1-phosphate <=> ADP-glucose. ATP + D-Glucose 1-phosphate <=> Diphosphate + ADP-glucose (R00948, EC 2.7.7.27). Catalysed by glucose-1-phosphate adenylyltransferase: glgC (SFSGTM_19820).
Step 4: ADP-glucose <=> Amylose. ADP-glucose + Amylose <=> ADP + Amylose (R02421, EC 2.4.1.21). Catalysed by starch synthase: glgA (SFSGTM_19780).
Step 5: Amylose <=> Starch (R02110, EC 2.4.1.18). Catalysed by 1,4-alpha-glucan branching enzyme: glgB (SFSGTM_19790).
